Novobiocin biosynthesis - Enterobacter cloacae GGT036
KEGG pathway eclg00401
Organism: Enterobacter cloacae GGT036 (Prokaryotes > Bacteria > Enterobacteria > Enterobacter)
Projected from a reference pathway through KEGG orthologs, so not all of it need apply to this organism.
Class: Metabolism > Biosynthesis of other secondary metabolites

[Reactions]
* L-Tyrosine <=> 3-(4-Hydroxyphenyl)pyruvate. L-Tyrosine + 2-Oxoglutarate <=> 3-(4-Hydroxyphenyl)pyruvate + L-Glutamate (R00734, EC 2.6.1.1, 2.6.1.57, 2.6.1.9). Catalysed by aspartate aminotransferase: EC036_14870; histidinol-phosphate aminotransferase: EC036_29100; aromatic-amino-acid transaminase: EC036_03000.
* Prephenate => 3-(4-Hydroxyphenyl)pyruvate. Prephenate + NAD+ <=> 3-(4-Hydroxyphenyl)pyruvate + CO2 + NADH + H+ (R01728, EC 1.3.1.12). Catalysed by chorismate mutase / prephenate dehydrogenase: EC036_33570.
